One subsystem of AGORA2 Salmonella enterica subsp enterica serovar Agona str 56 O 08, a genome-scale metabolic model of Salmonella enterica subsp enterica serovar Agona str 56 O 08, version 2.01: 12 reactions and 18 genes.

- D-Glutamate <-> 5-Oxo-D-proline + H2O in the cytosol. D-Glutamate hydro-lyase (cyclizing), encoded by SA56_RS17595.
- D-Glutamate <-> L-glutamate in the cytosol. glutamate racemase (EC 5.1.1.3), encoded by 1265629.3.3734.peg. MetaNetX MNXR31606.
- 2-Oxoglutarate + L-alanine <-> L-glutamate + Pyruvate in the cytosol. L-Alanine Transaminase (EC 2.6.1.2), encoded by 1265629.3.136.peg. Rhea 19456; KEGG R00258; MetaNetX MNXR95698.
- ATP + L-glutamate + H+ <-> ADP + L-Glutamyl 1-phosphate in the cytosol. ATP:L-glutamate 1-phosphotransferase, encoded by SA56_RS10890 or WP_000111274.1.
- ATP + L-glutamate + Ammonium -> ADP + L-glutamine + H+ + phosphate in the cytosol. Glutamine Synthetase (EC 6.3.1.2), encoded by 1265629.3.3492_18.peg. Rhea 16172; KEGG R00253; MetaNetX MNXR100024.
- L-glutamine + H2O -> L-glutamate + Ammonium in the cytosol. glutaminase (EC 1.4.1.13, 1.4.7.1, 3.5.1.2, 3.5.1.38, 4.3.3.6, 6.3.4.2, 6.3.5.2, 6.3.5.4, 6.3.5.5), encoded by 1265629.3.2802.peg. Rhea 15892; KEGG R00256; MetaNetX MNXR100030.
- L-glutamate + H+ -> 4-Aminobutanoate + CO2 in the cytosol. Glutamate Decarboxylase (EC 4.1.1.15), encoded by WP_000978690.1 or WP_001278580.1. Rhea 17788; KEGG R00261; MetaNetX MNXR95942.
- 4-Aminobutanoate + 2-Oxoglutarate -> L-glutamate + Succinic semialdehyde in the cytosol. 4-aminobutyrate transaminase (EC 2.6.1.19), encoded by SA56_RS06875.
- 2 L-glutamate + NADP+ <-> 2-Oxoglutarate + L-glutamine + H+ + NADPH in the cytosol. L-Glutamate:NADP+ oxidoreductase (transaminating) (EC 1.4.1.13), encoded by SA56_RS13500 and (SA56_RS13495 or SA56_RS14430 or SA56_RS17650). MetaNetX MNXR31609.
- 2-Oxoglutarate + L-glutamine + H+ + NADH -> 2 L-glutamate + NAD+ in the cytosol. glutamate synthase (NADH2) (EC 1.4.1.13), encoded by 1265629.3.1510_2.peg or 1265629.3.1511_1.peg or 1265629.3.1707_2.peg. MetaNetX MNXR31608.
- 1-Pyrroline-5-carboxylate + 2 H2O + NAD+ -> L-glutamate + H+ + NADH in the cytosol. 1-pyrroline-5-carboxylate dehydrogenase (EC 1.5.1.12), encoded by SA56_RS19930. MetaNetX MNXR69619.
- L-Glutamate 5-semialdehyde + H2O + NAD+ -> L-glutamate + 2 H+ + NADH in the cytosol. 1-pyrroline-5-carboxylate dehydrogenase (EC 1.5.1.12), encoded by SA56_RS19930. MetaNetX MNXR32297.

Genes: SA56_RS06875, 1265629.3.136.peg, SA56_RS10890, WP_000111274.1, 1265629.3.3492_18.peg, WP_000978690.1, WP_001278580.1, SA56_RS17595, 1265629.3.2802.peg, SA56_RS13500, SA56_RS13495, SA56_RS14430, SA56_RS17650, 1265629.3.3734.peg, 1265629.3.1510_2.peg, 1265629.3.1511_1.peg, 1265629.3.1707_2.peg, SA56_RS19930

Subsystem: Glutamate metabolism